Path2Models BMID000000142581: beta-Alanine metabolism
Organism: Listeria monocytogenes SLCC2372
4 reactions and 6 genes.
The model assigns no subsystems; reactions are grouped by the KEGG pathway of their KEGG reaction, so a group may be only a fragment of its pathway. Arrows are two-way because the pipeline did not curate directions.

reaction | equation | compartment | EC | gene rule | PMID
(R)-Pantoate:beta-alanine ligase (AMP-forming) | H(+) + diphosphate(3-) + AMP + (R)-pantothenate <-> beta-alanine zwitterion + ATP + (R)-pantoate | intracellular | 6.3.2.1 | LMOSLCC2372_1967 | -
L-aspartate 1-carboxy-lyase (beta-alanine-forming) | H(+) + L-aspartate(1-) <-> CO(2) + beta-alanine zwitterion | intracellular | 4.1.1.11, 4.1.1.15 | LMOSLCC2372_0451 or LMOSLCC2372_2426 or LMOSLCC2372_2496 or LMOSLCC2372_1966 | -
3-Oxopropanoate:NAD+ oxidoreductase (decarboxylating, CoA-acetylating) | CoA + 3-oxopropanoate + NAD(+) <-> NADH(2-) + CO(2) + acetyl-CoA(4-) | intracellular | 1.2.1.-, 1.2.1.18, 1.2.1.27 | LMOSLCC2372_0387 | -
3-Oxopropanoate:NADP+ oxidoreductase (decarboxylating, CoA-acetylating) | CO(2) + acetyl-CoA(4-) + NADPH <-> CoA + 3-oxopropanoate + NADP(+) | intracellular | 1.2.1.-, 1.2.1.18 | LMOSLCC2372_0387 | -